AGORA 1.03 Acinetobacter lwoffii WJ10621: Terpenoid backbone biosynthesis
Organism: Acinetobacter lwoffii WJ10621
16 reactions and 9 genes.

reaction | equation | compartment | EC | gene rule | PMID
DXPS: 1-deoxy-D-xylulose 5-phosphate synthase | Glyceraldehyde 3-phosphate + H+ + pyruvate -> CO2 + 1-deoxy-D-xylulose 5-phosphate | cytosol | 2.2.1.7 | 1046625.3.peg.2341 | -
DXPRIr: 1-deoxy-D-xylulose reductoisomerase, reversible | 1-deoxy-D-xylulose 5-phosphate + H+ + NADPH <-> 2-C-methyl-D-erythritol 4-phosphate + NADP+ | cytosol | - | g.23426.CDS.234 | -
MEPCT: 2-C-methyl-D-erythritol 4-phosphate cytidylyltransferase | 2-C-methyl-D-erythritol 4-phosphate + CTP + H+ -> 4-(cytidine 5-diphospho)-2-C-methyl-D-erythritol + Diphosphate | cytosol | 2.7.7.60 | g.23426.CDS.269 | -
CDPMEK: 4-(cytidine 5-diphospho)-2-C-methyl-D-erythritol kinase | 4-(cytidine 5-diphospho)-2-C-methyl-D-erythritol + ATP -> 2-phospho-4-(cytidine 5-diphospho)-2-C-methyl-D-erythritol + ADP + H+ | cytosol | 2.7.1.148 | g.23426.CDS.1959 | -
MECDPS: 2-C-methyl-D-erythritol 2,4-cyclodiphosphate synthase | 2-phospho-4-(cytidine 5-diphospho)-2-C-methyl-D-erythritol -> 2-C-methyl-D-erythritol 2,4-cyclodiphosphate + CMP | cytosol | 4.6.1.12 | g.23426.CDS.546 | -
MECDPDH2: 2C-methyl-D-erythritol 2,4 cyclodiphosphate dehydratase | 2-C-methyl-D-erythritol 2,4-cyclodiphosphate + NADH -> 1-hydroxy-2-methyl-2-(E)-butenyl 4-diphosphate + H2O + NAD+ | cytosol | - | g.23426.CDS.2553 | -
DMPPS: 1-hydroxy-2-methyl-2-(E)-butenyl 4-diphosphate reductase (dmpp) | 1-hydroxy-2-methyl-2-(E)-butenyl 4-diphosphate + H+ + NADH -> Dimethylallyl diphosphate + H2O + NAD+ | cytosol | 1.17.1.2 | g.23426.CDS.2672 | -
DMPPS2r: 4-hydroxy-3-methylbut-2-enyl diphosphate reductase (NADP), reversible | 1-hydroxy-2-methyl-2-(E)-butenyl 4-diphosphate + H+ + NADPH <-> Dimethylallyl diphosphate + H2O + NADP+ | cytosol | - | g.23426.CDS.2672 | -
IPDPS: 1-hydroxy-2-methyl-2-(E)-butenyl 4-diphosphate reductase (ipdp) | 1-hydroxy-2-methyl-2-(E)-butenyl 4-diphosphate + H+ + NADH -> H2O + Isopentenyl diphosphate + NAD+ | cytosol | 1.17.1.2 | g.23426.CDS.2672 | -
GGTT: geranylgeranyltranstransferase | 2-trans,6-trans,10-trans-geranylgeranyl diphosphate(3-) + Isopentenyl diphosphate -> all-trans-Pentaprenyl diphosphate + Diphosphate | cytosol | 2.5.1.81 | g.23426.CDS.1450 or g.23426.CDS.2404 | -
PPTT: trans-pentaprenyltranstransferase | Isopentenyl diphosphate + all-trans-Pentaprenyl diphosphate -> all-trans-Hexaprenyl diphosphate + Diphosphate | cytosol | 2.5.1.- | g.23426.CDS.1450 or g.23426.CDS.2404 | -
HEXTT: trans-hexaprenyltranstransferase | all-trans-Hexaprenyl diphosphate + Isopentenyl diphosphate -> all-trans-Heptaprenyl diphosphate + Diphosphate | cytosol | 2.5.1.- | g.23426.CDS.1450 or g.23426.CDS.2404 | -
HETT: all-trans-Heptaprenyltransferase | all-trans-Heptaprenyl diphosphate + Isopentenyl diphosphate -> all-trans-Octaprenyl diphosphate + Diphosphate | cytosol | - | g.23426.CDS.1450 or g.23426.CDS.2404 | -
OCTT: All-trans-Octaprenyltransferase | Isopentenyl diphosphate + all-trans-Octaprenyl diphosphate -> all-trans-Nonaprenyl diphosphate; solanesyl diphosphate + Diphosphate | cytosol | - | g.23426.CDS.2404 | -
PREN: prenyl transferase | Farnesyl diphosphate + 4 Isopentenyl diphosphate -> all-trans-Heptaprenyl diphosphate + 4 Diphosphate | cytosol | - | - | -
IPDPS2: isopentenyl-diphosphateNAD(P)+ oxidoreductase | 1-hydroxy-2-methyl-2-(E)-butenyl 4-diphosphate + H+ + NADPH -> H2O + Isopentenyl diphosphate + NADP+ | cytosol | - | g.23426.CDS.2672 | -

Genes: g.23426.CDS.1959, g.23426.CDS.2672, g.23426.CDS.234, 1046625.3.peg.2341, g.23426.CDS.1450, g.23426.CDS.2404, g.23426.CDS.2553, g.23426.CDS.546, g.23426.CDS.269